Porphyrin and chlorophyll metabolism in Clostridiales bacterium VE202-15
Subsystem of 1232444.0 (lanl/friendlyNets), a genome-scale metabolic model of Clostridiales bacterium VE202-15. It holds 31 reactions and 24 genes.
The model file names no subsystems; reactions are grouped by the subsystem or pathway that their identifiers have in BiGG, VMH, KEGG or MetaCyc, so a group may be only a fragment of its pathway.

reaction | equation | compartment | EC | gene rule | PMID
rxn02775_c0: S-Adenosyl-L-methionine:precorrin-4 C20-methyltransferase | Precorrin 2 + S-Adenosyl-L-methionine <-> Precorrin 3A + S-Adenosyl-homocysteine + H+ | cytosol | 2.1.1.130 | MCX7951642.1 | -
rxn04048_c0: cobalt-precorrin-4 methyltransferase | S-Adenosyl-L-methionine + Cobalt-precorrin 4 <-> S-Adenosyl-homocysteine + Cobalt-precorrin 5 + H+ | cytosol | 2.1.1.133 | MCX7951643.1 | -
rxn07587_c0: S-adenosyl-L-methionine:cobalt-precorrin-5B (C1)-methyltransferase | S-Adenosyl-L-methionine + Cobalt-precorrin 5B <-> Cobalt-precorrin 6 + S-Adenosyl-homocysteine + H+ | cytosol | 2.1.1.195 | MCX7951639.1 | -
rxn04047_c0: precorrin-3B C17-methyltransferase | Cobalt-precorrin 3 + S-Adenosyl-L-methionine <-> S-Adenosyl-homocysteine + Cobalt-precorrin 4 | cytosol | 2.1.1.131 | MCX7951645.1 | -
rxn07586_c0: cobalt-precorrin 5A acylhydrolase | H2O + Cobalt-precorrin 5 <-> Cobalt-precorrin 5B + Acetaldehyde | cytosol | 3.7.1.12 | MCX7951644.1 | -
rxn03535_c0: ATP:cob(I)yrinic acid-a,c-diamide Cobeta-adenosyltransferase | Cob(I)yrinate diamide + ATP + H+ -> Triphosphate + Adenosyl cobyrinate diamide | cytosol | 2.5.1.17 | MCX7952003.1 | -
rxn03540_c0: adenosylcobyric acid synthase (glutamine-hydrolysing) | 4 H2O + 4 ATP + 4 L-Glutamine + Adenosyl cobyrinate diamide -> 4 ADP + 4 Phosphate + 4 L-Glutamate + 4 H+ + Adenosylcobyric acid | cytosol | 6.3.5.10 | MCX7951632.1 | -
rxn06937_c0: L-Glutamate:tRNA(Glu) ligase (AMP-forming) | tRNA-Glu + ATP + L-Glutamate -> L-Glutamyl-tRNA-Glu + PPi + AMP + H+ | cytosol | 6.1.1.17, 6.1.1.24 | MCX7951531.1 or MCX7951531.1 | -
rxn06591_c0: L-glutamate-semialdehyde: NADP+ oxidoreductase(L-glutamyl-tRNA(Glu)-forming) | NADPH + H+ + L-Glutamyl-tRNA-Glu <-> NADP + L-Glutamate1-semialdehyde + tRNA-Glu | cytosol | 1.2.1.70 | MCX7951647.1 | -
rxn01629_c0: (S)-4-Amino-5-oxopentanoate 4,5-aminomutase | 5-Aminolevulinate <-> L-Glutamate1-semialdehyde | cytosol | 5.4.3.8 | MCX7951652.1 | -
rxn04384_c0: adenosylcobyric acid:(R)-1-aminopropan-2-yl phosphate ligase | (R)-1-Aminopropan-2-yl phosphate + Adenosylcobyric acid + ATP -> Adenosyl cobinamide phosphate + ADP + Phosphate + H+ | cytosol | 6.3.1.10 | MCX7951633.1 | -
rxn03537_c0: Adenosyl cobinamide phosphate guanyltransferase | GTP + Adenosyl cobinamide phosphate -> Adenosylcobinamide-GDP + PPi + H+ | cytosol | 2.7.7.62 | MCX7951626.1 | -
rxn03538_c0: Adenosylcobalamin 5'-phosphate synthase | alpha-Ribazole + Adenosylcobinamide-GDP <-> Calomide + H+ + GMP | cytosol | 2.7.8.26 | MCX7951627.1 | -
rxn05054_c0: adenosylcobyric acid:(R)-1-aminopropan-2-ol ligase (ADP-forming) | 1-Aminopropan-2-ol + ATP + Adenosylcobyric acid -> ADP + Phosphate + H+ + Adenosyl cobinamide | cytosol | 6.3.1.10 | MCX7951633.1 | -
rxn03536_c0: Adenosyl cobinamide kinase | Adenosyl cobinamide + ATP -> ADP + H+ + Adenosyl cobinamide phosphate | cytosol | 2.7.1.156 | MCX7951626.1 | -
rxn04413_c0: rxn04413 | GTP + Adenosyl cobinamide -> GDP + H+ + Adenosyl cobinamide phosphate | cytosol | 2.7.1.156 | MCX7951626.1 | -
rxn00029_c0: 5-aminolevulinate hydro-lyase (adding 5-aminolevulinate and cyclizing; porphobilinogen-forming) | 2 5-Aminolevulinate -> 2 H2O + H+ + Porphobilinogen | cytosol | 4.2.1.24 | MCX7951651.1 | -
rxn00060_c0: porphobilinogen:(4-[2-carboxyethyl]-3-[carboxymethyl]pyrrol-2-yl)methyltransferase (hydrolysing) | 4 Porphobilinogen + H2O -> Hydroxymethylbilane + 4 NH3 | cytosol | 2.5.1.61, 4.3.1.8 | MCX7951649.1 | -
rxn02264_c0: Hydroxymethylbilane hydro-lyase(cyclizing) | Hydroxymethylbilane <-> UroporphyrinogenIII + H2O | cytosol | 4.2.1.75 | MCX7951650.1 | -
rxn04052_c0: precorrin-8X methylmutase | Cobalt-precorrin 8 + 2 H+ <-> Cobyrinate | cytosol | 5.4.1.2, 5.4.99.60 | MCX7951638.1 | -
rxn06979_c0: cobyrinate:L-glutamine amido-ligase (ADP-forming) | 2 H2O + 2 ATP + 2 L-Glutamine + Cobyrinate -> Cob(II)yrinate diamide + 2 ADP + 2 Phosphate + 2 L-Glutamate + 2 H+ | cytosol | 6.3.5.11 | MCX7951636.1 | -
rxn05029_c0: ATP:cobinamide Cobeta-adenosyltransferase | Cobinamide + ATP + H+ -> Triphosphate + Adenosyl cobinamide | cytosol | 2.5.1.17 | MCX7952003.1 | -
rxn01084_c0: ATP:cob(I)alamin Co-beta-adenosyltransferase | Cbl + ATP -> Calomide + Triphosphate | cytosol | 2.5.1.17 | MCX7952003.1 | -
rxn04386_c0: ATP:L-threonine O-phosphotransferase | ATP + L-Threonine -> ADP + H+ + L-Threonine phosphate | cytosol | 2.7.1.-, 2.7.1.177 | MCX7951635.1 | -
rxn04385_c0: L-threonine-O-3-phosphate carboxy-lyase | L-Threonine phosphate + H+ -> CO2 + (R)-1-Aminopropan-2-yl phosphate | cytosol | 4.1.1.81 | MCX7951634.1 | -
rxn02897_c0: Nicotinate-nucleotide:dimethylbenzimidazole phospho-D-ribosyltransferase | Dimethylbenzimidazole + Nicotinate ribonucleotide <-> H+ + Niacin + alpha-Ribazole 5'-phosphate | cytosol | 2.4.2.21 | MCX7951625.1 | -
rxn03150_c0: alpha-ribazole 5-phosphate phosphatase | alpha-Ribazole 5'-phosphate + H2O -> alpha-Ribazole + Phosphate | cytosol | 3.1.3.73 | MCX7951628.1 | -
rxn03492_c0: precorrin-6Y:NADP+ oxidoreductase | Precorrin 6B + NADP <-> Precorrin 6A + NADPH + H+ | cytosol | 1.3.1.54 | MCX7951646.1 | -
rxn02774_c0: S-Adenosyl-L-methionine:uroporphyrin-III C-methyltransferase | NAD + Precorrin 2 -> NADH + 2 H+ + Sirohydrochlorin | cytosol | 1.3.1.76 | - | -
rxn04045_c0: sirohydrochlorin cobalt-lyase | Co2+ + Sirohydrochlorin <-> Cobalt-precorrin 2 + 2 H+ | cytosol | 4.99.1.3 | MCX7951637.1 | -
rxn02056_c0: S-Adenosyl-L-methionine:uroporphyrin-III C-methyltransferase | Sirohydrochlorin + Fe2+ -> 2 H+ + Siroheme | cytosol | 4.99.1.4 | - | -

Genes: MCX7951643.1, MCX7951633.1, MCX7951642.1, MCX7951649.1, MCX7951650.1, MCX7952003.1, MCX7951531.1, MCX7951651.1, MCX7951634.1, MCX7951626.1, MCX7951652.1, MCX7951632.1, MCX7951638.1, MCX7951644.1, MCX7951637.1, MCX7951639.1, MCX7951628.1, MCX7951627.1, MCX7951636.1, MCX7951635.1, MCX7951625.1, MCX7951645.1, MCX7951646.1, MCX7951647.1